fatty acid beta-oxidation II (peroxisome) in Staphylococcus haemolyticus
Subsystem of 1283.980 (emmamglass/PATHGENN), a genome-scale metabolic model of Staphylococcus haemolyticus. It holds 3 reactions and 1 gene.
The model file names no subsystems; reactions are grouped by the subsystem or pathway that their identifiers have in BiGG, VMH, KEGG or MetaCyc, so a group may be only a fragment of its pathway.
The model names genes by KEGG entries, such as boz:DBV39_08730. These are probably homologs, not this organism's own genes.

1. Acyl-Coa Oxidase (rxn35692_c), EC 1.3.3.6
   Myristoyl-CoA + O2 → H2O2 + (2E)-Tetradecenoyl-CoA  (cytosol)
   Genes: boz:DBV39_08730

2. Acyl-Coa Oxidase (rxn35691_c), EC 1.3.3.6
   O2 + Palmitoyl-CoA → H2O2 + (2E)-Hexadecenoyl-CoA  (cytosol)
   Genes: boz:DBV39_08730

3. Acyl-Coa Oxidase (rxn35693_c), EC 1.3.3.6
   Hexanoyl-CoA + O2 → H2O2 + (2E)-Hexenoyl-CoA  (cytosol)
   Genes: boz:DBV39_08730